MegaModel for ASV00007 from 2 GCFs (ModelSEED/ProjectNotebooks): Transport, periplasmatic
Organism: an organism or community that the file does not name
98 reactions.
The model file names no subsystems; reactions are grouped by the subsystem or pathway that their identifiers have in BiGG, VMH, KEGG or MetaCyc, so a group may be only a fragment of its pathway.

1. (S)-propane-1,2-diol diffusion extracellular to periplasm
   (S)-propane-1,2-diol [extracellular space] <-> (S)-propane-1,2-diol [periplasm]

2. S-Propane-1,2-diol facilitated transport, periplasmatic
   (S)-propane-1,2-diol [periplasm] <-> (S)-propane-1,2-diol [cytosol]

3. meso-2,6-Diaminoheptanedioate diffusion extracellular to periplasm
   meso-2,6-Diaminoheptanedioate [extracellular space] <-> meso-2,6-Diaminoheptanedioate [periplasm]

4. 4-Aminobutanoate diffusion extracellular to periplasm
   4-Aminobutanoate [extracellular space] <-> 4-Aminobutanoate [periplasm]

5. 4-Aminobenzoate diffusion extracellular to periplasm
   4-Aminobenzoate [extracellular space] <-> 4-Aminobenzoate [periplasm]

6. 4-aminobenzoic acid transport via proton symport, periplasmatic
   4-Aminobenzoate [periplasm] + H+ [periplasm] -> 4-Aminobenzoate [cytosol] + H+ [cytosol]

7. 5-Methyltetrahydrofolate diffusion extracellular to periplasm
   5-Methyltetrahydrofolate [extracellular space] <-> 5-Methyltetrahydrofolate [periplasm]

8. N-acetylgalactosamine reversible transport via proton symport, periplasmatic
   N-acetyl-D-galactosamine [periplasm] + H+ [periplasm] <-> N-acetyl-D-galactosamine [cytosol] + H+ [cytosol]

9. N-acetyl-D-glucosamine diffusion extracellular to periplasm
   N-acetyl-D-glucosamine [extracellular space] <-> N-acetyl-D-glucosamine [periplasm]

10. N-acetylglucosamine transport via proton symport irreversible, periplasmatic
   N-acetyl-D-glucosamine [periplasm] + H+ [periplasm] -> N-acetyl-D-glucosamine [cytosol] + H+ [cytosol]

11. N-acetylneuraminic acid uptake via ABC transporter, periplasmatic
   N-acetylneuraminate [periplasm] + ATP [cytosol] + H2O [cytosol] -> N-acetylneuraminate [cytosol] + ADP [cytosol] + H+ [cytosol] + phosphate [cytosol]

12. acetate transporter, periplasmatic
   Acetate [periplasm] <-> Acetate [cytosol]

13. L-alanyl-L-aspartate diffusion extracellular to periplasm
   L-alanyl-L-aspartate [extracellular space] <-> L-alanyl-L-aspartate [periplasm]

14. L-alanyl-L-aspartate transport via ABC system, periplasmatic
   L-alanyl-L-aspartate [periplasm] + ATP [cytosol] + H2O [cytosol] -> ADP [cytosol] + L-alanyl-L-aspartate [cytosol] + H+ [cytosol] + phosphate [cytosol]

15. L-alanyl-L-glutamine diffusion extracellular to periplasm
   L-alanyl-L-glutamine [extracellular space] <-> L-alanyl-L-glutamine [periplasm]

16. L-alanyl-L-glutamine transport via ABC system, periplasmatic
   L-alanyl-L-glutamine [periplasm] + ATP [cytosol] + H2O [cytosol] -> ADP [cytosol] + L-alanyl-L-glutamine [cytosol] + H+ [cytosol] + phosphate [cytosol]

17. L-alanyl-L-glutamate diffusion extracellular to periplasm
   L-alanyl-L-glutamate [extracellular space] <-> L-alanyl-L-glutamate [periplasm]

18. L-alanylglycine diffusion extracellular to periplasm
   L-alanylglycine [extracellular space] <-> L-alanylglycine [periplasm]

19. L-alanylglycine transport via ABC system, periplasmatic
   L-alanylglycine [periplasm] + ATP [cytosol] + H2O [cytosol] -> ADP [cytosol] + L-alanylglycine [cytosol] + H+ [cytosol] + phosphate [cytosol]

20. L-asparagine diffusion extracellular to periplasm
   L-asparagine [extracellular space] <-> L-asparagine [periplasm]

21. Benzamide transport via proton symport, periplasm
   Benzamide [periplasm] + H+ [periplasm] <-> Benzamide [cytosol] + H+ [cytosol]

22. beta-glucuronidase reaction product export Benzoate, periplasmatic
   benzoate [cytosol] -> benzoate [periplasm]

23. Calcium transport via proton antiport, irreversible, periplasmatic
   calcium(2+) [periplasm] + H+ [cytosol] -> calcium(2+) [cytosol] + H+ [periplasm]

24. cadmium transport out via ABC system, periplasmatic
   Cadmium [cytosol] + ATP [cytosol] + H2O [cytosol] -> Cadmium [periplasm] + ADP [cytosol] + H+ [cytosol] + phosphate [cytosol]

25. cobalt transport in/out via permease (no H+), periplasmatic
   Co2+ [cytosol] <-> Co2+ [periplasm]

26. Core 2 diffusion extracellular to periplasm
   Core 2 [extracellular space] <-> Core 2 [periplasm]

27. Core 3 diffusion extracellular to periplasm
   Core 3 [extracellular space] <-> Core 3 [periplasm]

28. Core 4 diffusion extracellular to periplasm
   Core 4 [extracellular space] <-> Core 4 [periplasm]

29. Core 5 diffusion extracellular to periplasm
   Core 5 [extracellular space] <-> Core 5 [periplasm]

30. Core 6 diffusion extracellular to periplasm
   Core 6 [extracellular space] <-> Core 6 [periplasm]

31. Core 7 diffusion extracellular to periplasm
   Core 7 [extracellular space] <-> Core 7 [periplasm]

32. Core 8 diffusion extracellular to periplasm
   Core 8 [extracellular space] <-> Core 8 [periplasm]

33. disialyl-T antigen diffusion extracellular to periplasm
   disialyl-T antigen [extracellular space] <-> disialyl-T antigen [periplasm]

34. F1alpha diffusion extracellular to periplasm
   F1alpha [extracellular space] <-> F1alpha [periplasm]

35. Ferrichrome diffusion extracellular to periplasm
   Ferrichrome [extracellular space] <-> Ferrichrome [periplasm]

36. Folate secretion, periplasmatic
   Folate [cytosol] -> Folate [periplasm]

37. Folate diffusion extracellular to periplasm
   Folate [extracellular space] <-> Folate [periplasm]

38. formate transport via diffusion, periplasmatic
   Formate [periplasm] <-> Formate [cytosol]

39. L-fucose diffusion extracellular to periplasm
   L-fucose [extracellular space] <-> L-fucose [periplasm]

40. L-fucose transport via proton symport (2 per proton), periplasmatic
   2 L-fucose [periplasm] + H+ [periplasm] <-> 2 L-fucose [cytosol] + H+ [cytosol]

41. D-glucose diffusion extracellular to periplasm
   D-glucose [extracellular space] <-> D-glucose [periplasm]

42. L-glutamate diffusion extracellular to periplasm
   L-glutamate [extracellular space] <-> L-glutamate [periplasm]

43. Glycyl-L-asparagine diffusion extracellular to periplasm
   Glycyl-L-asparagine [extracellular space] <-> Glycyl-L-asparagine [periplasm]

44. Glycyl-L-asparagine transport via ABC system, periplasmatic
   Glycyl-L-asparagine [periplasm] + ATP [cytosol] + H2O [cytosol] -> ADP [cytosol] + Glycyl-L-asparagine [cytosol] + H+ [cytosol] + phosphate [cytosol]

45. Glycyl-L-aspartate diffusion extracellular to periplasm
   Glycyl-L-aspartate [extracellular space] <-> Glycyl-L-aspartate [periplasm]

46. Glycyl-L-aspartate transport via ABC system, periplasmatic
   Glycyl-L-aspartate [periplasm] + ATP [cytosol] + H2O [cytosol] -> ADP [cytosol] + Glycyl-L-aspartate [cytosol] + H+ [cytosol] + phosphate [cytosol]

47. Gly-Cys diffusion extracellular to periplasm
   Gly-Cys [extracellular space] <-> Gly-Cys [periplasm]

48. Gly-Cys ABC transporter, periplasmatic
   Gly-Cys [periplasm] + ATP [cytosol] + H2O [cytosol] -> ADP [cytosol] + Gly-Cys [cytosol] + H+ [cytosol] + phosphate [cytosol]

49. Glycylleucine diffusion extracellular to periplasm
   Glycylleucine [extracellular space] <-> Glycylleucine [periplasm]

50. Transport of Glycylleucine by the Apical Pept1 Amino Acid Transporters, periplasmatic
   Glycylleucine [periplasm] + H+ [periplasm] -> Glycylleucine [cytosol] + H+ [cytosol]

51. Glycylproline diffusion extracellular to periplasm
   Glycylproline [extracellular space] <-> Glycylproline [periplasm]

52. Glycyl-L-proline transport via ABC system, periplasmatic
   Glycylproline [periplasm] + ATP [cytosol] + H2O [cytosol] -> ADP [cytosol] + Glycylproline [cytosol] + H+ [cytosol] + phosphate [cytosol]

53. Glycyl-L-tyrosine diffusion extracellular to periplasm
   Glycyl-L-tyrosine [extracellular space] <-> Glycyl-L-tyrosine [periplasm]

54. Glycyl-L-tyrosine transport via ABC system, periplasmatic
   Glycyl-L-tyrosine [periplasm] + ATP [cytosol] + H2O [cytosol] -> ADP [cytosol] + Glycyl-L-tyrosine [cytosol] + H+ [cytosol] + phosphate [cytosol]

55. GlcNAc-alpha-1,4-Core 1 diffusion extracellular to periplasm
   GlcNAc-alpha-1,4-Core 1 [extracellular space] <-> GlcNAc-alpha-1,4-Core 1 [periplasm]

56. GlcNAc-alpha-1,4-Core 2 diffusion extracellular to periplasm
   GlcNAc-alpha-1,4-Core 2 [extracellular space] <-> GlcNAc-alpha-1,4-Core 2 [periplasm]

57. potassium transport via uniport reversible (facilitated diffusion), periplasmatic
   potassium [periplasm] <-> potassium [cytosol]

58. D-lactate diffusion extracellular to periplasm
   D-lactate [extracellular space] <-> D-lactate [periplasm]

59. L-lysine diffusion extracellular to periplasm
   L-lysine [extracellular space] <-> L-lysine [periplasm]

60. L-lysine reversible transport via proton symport, periplasmatic
   H+ [periplasm] + L-lysine [periplasm] <-> L-lysine [cytosol] + H+ [cytosol]

61. Maltose diffusion extracellular to periplasm
   Maltose [extracellular space] <-> Maltose [periplasm]

62. L-methionyl-L-alanine diffusion extracellular to periplasm
   L-methionyl-L-alanine [extracellular space] <-> L-methionyl-L-alanine [periplasm]

63. L-methionyl-L-alanine transport via ABC system, periplasmatic
   L-methionyl-L-alanine [periplasm] + ATP [cytosol] + H2O [cytosol] -> ADP [cytosol] + H+ [cytosol] + L-methionyl-L-alanine [cytosol] + phosphate [cytosol]

64. L-methionine diffusion extracellular to periplasm
   L-methionine [extracellular space] <-> L-methionine [periplasm]

65. L-methionine reversible transport via proton symport, periplasmatic
   H+ [periplasm] + L-methionine [periplasm] <-> H+ [cytosol] + L-methionine [cytosol]

66. Menaquinone Secretion/ Uptake (Menaquinone 8), periplasmatic
   Menaquinone 8 [cytosol] <-> Menaquinone 8 [periplasm]

67. Menaquinone 8 diffusion extracellular to periplasm
   Menaquinone 8 [extracellular space] <-> Menaquinone 8 [periplasm]

68. Mn2+ diffusion extracellular to periplasm
   Mn2+ [extracellular space] <-> Mn2+ [periplasm]

69. manganese transport via ABC system, periplasmatic
   ATP [cytosol] + H2O [cytosol] + Mn2+ [periplasm] -> Mn2+ [cytosol] + ADP [cytosol] + H+ [cytosol] + phosphate [cytosol]

70. Transport of Thf, Extracellular , periplasmatic
   5-Methyltetrahydrofolate [cytosol] -> 5-Methyltetrahydrofolate [periplasm]

71. Nicotinic acid transport by proton symport reversible, periplasmatic
   Nicotinate [cytosol] + H+ [cytosol] <-> Nicotinate [periplasm] + H+ [periplasm]

72. Transport of Ammonium ion, periplasmatic
   Ammonium [periplasm] <-> Ammonium [cytosol]

73. Lead diffusion extracellular to periplasm
   Lead [extracellular space] <-> Lead [periplasm]

74. Lead (Pb+2) ABC transporter, periplasmatic
   Lead [cytosol] + ATP [cytosol] + H2O [cytosol] -> ADP [cytosol] + H+ [cytosol] + Lead [periplasm] + phosphate [cytosol]

75. Protoheme diffusion extracellular to periplasm
   Protoheme [extracellular space] <-> Protoheme [periplasm]

76. Heme transport via ABC system, periplasmatic
   Protoheme [periplasm] + ATP [cytosol] + H2O [cytosol] -> Protoheme [cytosol] + ADP [cytosol] + H+ [cytosol] + phosphate [cytosol]

77. L-phenylalanine diffusion extracellular to periplasm
   L-phenylalanine [extracellular space] <-> L-phenylalanine [periplasm]

78. phosphate transport via ABC system, periplasmatic
   phosphate [periplasm] + ATP [cytosol] + H2O [cytosol] -> ADP [cytosol] + H+ [cytosol] + 2 phosphate [cytosol]

79. Transport of Orthophosphate, periplasmatic
   H+ [periplasm] + phosphate [periplasm] <-> H+ [cytosol] + phosphate [cytosol]

80. Propionate transport via proton symport reversible, periplasmatic
   H+ [cytosol] + Propionate [cytosol] <-> Propionate [periplasm] + H+ [periplasm]

81. Diphosphate export via proton symport, periplasmatic
   H+ [cytosol] + Diphosphate [cytosol] -> Diphosphate [periplasm] + H+ [periplasm]

82. D-glucitol diffusion extracellular to periplasm
   D-glucitol [extracellular space] <-> D-glucitol [periplasm]

83. L-serine diffusion extracellular to periplasm
   L-serine [extracellular space] <-> L-serine [periplasm]

84. protein-linked serine or threonine residue (O-glycosylation site) diffusion extracellular to periplasm
   protein-linked serine or threonine residue (O-glycosylation site) [extracellular space] <-> protein-linked serine or threonine residue (O-glycosylation site) [periplasm]

85. sialyl-Tn antigen diffusion extracellular to periplasm
   sialyl-Tn antigen [extracellular space] <-> sialyl-Tn antigen [periplasm]

86. sialyl-T antigen diffusion extracellular to periplasm
   sialyl-T antigen [extracellular space] <-> sialyl-T antigen [periplasm]

87. succinate transport via proton symport, periplasmatic
   Succinate [periplasm] + H+ [periplasm] <-> H+ [cytosol] + Succinate [cytosol]

88. Tetrahydrofolate secretion, periplasmatic
   5,6,7,8-Tetrahydrofolate [cytosol] -> 5,6,7,8-Tetrahydrofolate [periplasm]

89. 5,6,7,8-Tetrahydrofolate diffusion extracellular to periplasm
   5,6,7,8-Tetrahydrofolate [extracellular space] <-> 5,6,7,8-Tetrahydrofolate [periplasm]

90. L-threonine diffusion extracellular to periplasm
   L-threonine [extracellular space] <-> L-threonine [periplasm]

91. Tn antigen diffusion extracellular to periplasm
   Tn antigen [extracellular space] <-> Tn antigen [periplasm]

92. T antigen (core 1) diffusion extracellular to periplasm
   T antigen (core 1) [extracellular space] <-> T antigen (core 1) [periplasm]

93. Zinc diffusion extracellular to periplasm
   Zinc [extracellular space] <-> Zinc [periplasm]

94. Major Facilitator(MFS) TCDB:2.A.1.14.6, periplasmatic
   Chloride [periplasm] <-> Chloride [cytosol]

95. Copper transport via ABC system, periplasmatic
   ATP [cytosol] + Cu2+ [periplasm] + H2O [cytosol] -> Cu2+ [cytosol] + ADP [cytosol] + H+ [cytosol] + phosphate [cytosol]

96. Copper export via ATPase, periplasmatic
   ATP [cytosol] + Cu2+ [cytosol] + H2O [cytosol] -> ADP [cytosol] + Cu2+ [periplasm] + H+ [cytosol] + phosphate [cytosol]

97. magnesium transport via ABC system, periplasmatic
   magnesium [periplasm] + ATP [cytosol] + H2O [cytosol] -> magnesium [cytosol] + ADP [cytosol] + H+ [cytosol] + phosphate [cytosol]

98. magnesium transport in/out via permease (no H+), periplasmatic
   magnesium [cytosol] <-> magnesium [periplasm]